# 2-Oxocarboxylic acid metabolism - Enterobacter roggenkampii DSM 16690
KEGG pathway ern01210
Organism: Enterobacter roggenkampii DSM 16690 (Prokaryotes > Bacteria > Enterobacteria > Enterobacter)
The steps and any description are KEGG's general ones. This genome's genes are matched to them by orthology.
Class: Pathway map

2-Oxocarboxylic acids, also called 2-oxo acids and alpha-keto acids, are the most elementary set of metabolites that includes pyruvate (2-oxopropanoate), 2-oxobutanoate, oxaloacetate (2-oxosuccinate) and 2-oxoglutarate. This diagram illustrates the architecture of chain extension and modification reaction modules for 2-oxocarboxylic acids. The chain extension module RM001 is a tricarboxylic pathway where acetyl-CoA derived carbon is used to extend the chain length by one. The chain modification modules RM002 (including RM032) and RM033, together with a reductive amination step (RC00006 or RC00036), generate basic and branched-chain amino acids, respectively. The modification module RM030 is used in the biosynthesis of glucosinolates, a class of plant secondary metabolites, for conversion to oxime followed by addition of thio-glucose moiety. Furthermore, the chain extension from 2-oxoadipate to 2-oxosuberate is followed by coenzyme B biosynthesis in methonogenic archaea.

## Valine/isoleucine biosynthesis, pyruvate => valine / 2-oxobutanoate => isoleucine (module M00019, complete in this genome)
1) Pyruvate => (S)-2-Acetolactate. (S)-2-Acetolactate + CO2 <=> 2 Pyruvate (R00226, EC 2.2.1.6). Catalysed by acetolactate synthase I/II/III large subunit: BFV67_00145, BFV67_03440, BFV67_05330, BFV67_21425; acetolactate synthase I/III small subunit: BFV67_00150, BFV67_03445; acetolactate synthase II small subunit: ilvM (BFV67_21420).
2) (S)-2-Acetolactate <=> 3-Hydroxy-3-methyl-2-oxobutanoic acid (R05071, EC 1.1.1.86). Catalysed by ketol-acid reductoisomerase: BFV67_21395.
3) 3-Hydroxy-3-methyl-2-oxobutanoic acid => (R)-2,3-Dihydroxy-3-methylbutanoate. (R)-2,3-Dihydroxy-3-methylbutanoate + NADP+ <=> 3-Hydroxy-3-methyl-2-oxobutanoic acid + NADPH + H+ (R04440, EC 1.1.1.86). Catalysed by ketol-acid reductoisomerase: BFV67_21395.
* Alternative to steps 2-3: (S)-2-Acetolactate => (R)-2,3-Dihydroxy-3-methylbutanoate. (R)-2,3-Dihydroxy-3-methylbutanoate + NADP+ <=> (S)-2-Acetolactate + NADPH + H+ (R04439, EC 1.1.1.86). Catalysed by ketol-acid reductoisomerase: BFV67_21395.
4) (R)-2,3-Dihydroxy-3-methylbutanoate => 3-Methyl-2-oxobutanoic acid. (R)-2,3-Dihydroxy-3-methylbutanoate <=> 3-Methyl-2-oxobutanoic acid + H2O (R04441, EC 4.2.1.9). Catalysed by dihydroxy-acid dehydratase: BFV67_21410.
5) 3-Methyl-2-oxobutanoic acid <=> L-Valine. L-Valine + 2-Oxoglutarate <=> 3-Methyl-2-oxobutanoic acid + L-Glutamate (R01214, EC 2.6.1.42). Catalysed by branched-chain amino acid aminotransferase: BFV67_21415.
6) New starting compound: 2-Oxobutanoate => (S)-2-Aceto-2-hydroxybutanoate. Pyruvate + 2-Oxobutanoate <=> (S)-2-Aceto-2-hydroxybutanoate + CO2 (R08648, EC 2.2.1.6). Catalysed by acetolactate synthase I/II/III large subunit: BFV67_00145, BFV67_03440, BFV67_05330, BFV67_21425; acetolactate synthase I/III small subunit: BFV67_00150, BFV67_03445; acetolactate synthase II small subunit: ilvM.
7) (S)-2-Aceto-2-hydroxybutanoate <=> (R)-3-Hydroxy-3-methyl-2-oxopentanoate (R05069, EC 1.1.1.86). Catalysed by ketol-acid reductoisomerase: BFV67_21395.
8) (R)-3-Hydroxy-3-methyl-2-oxopentanoate => (R)-2,3-Dihydroxy-3-methylpentanoate. (R)-2,3-Dihydroxy-3-methylpentanoate + NADP+ <=> (R)-3-Hydroxy-3-methyl-2-oxopentanoate + NADPH + H+ (R05068, EC 1.1.1.86). Catalysed by ketol-acid reductoisomerase: BFV67_21395.
9) (R)-2,3-Dihydroxy-3-methylpentanoate => (S)-3-Methyl-2-oxopentanoic acid. (R)-2,3-Dihydroxy-3-methylpentanoate <=> (S)-3-Methyl-2-oxopentanoic acid + H2O (R05070, EC 4.2.1.9). Catalysed by dihydroxy-acid dehydratase: BFV67_21410.
10) (S)-3-Methyl-2-oxopentanoic acid <=> L-Isoleucine. L-Isoleucine + 2-Oxoglutarate <=> (S)-3-Methyl-2-oxopentanoic acid + L-Glutamate (R02199, EC 2.6.1.42). Catalysed by branched-chain amino acid aminotransferase: BFV67_21415.

## Citrate cycle, first carbon oxidation, oxaloacetate => 2-oxoglutarate (module M00010, complete in this genome)
1) Oxaloacetate + Acetyl-CoA => Citrate. Citrate + CoA <=> Acetyl-CoA + H2O + Oxaloacetate (R00351, EC 2.3.3.1). Catalysed by citrate synthase: BFV67_06015.
2) Citrate => Isocitrate. Citrate <=> cis-Aconitate + H2O (R01325, EC 4.2.1.3). Catalysed by aconitate hydratase: BFV67_11895; aconitate hydratase 2 / 2-methylisocitrate dehydratase: BFV67_03650. Then: Isocitrate <=> cis-Aconitate + H2O (R01900, EC 4.2.1.3). Catalysed by aconitate hydratase: BFV67_11895; aconitate hydratase 2 / 2-methylisocitrate dehydratase: BFV67_03650. Alternatively: Citrate <=> Isocitrate (R01324, EC 4.2.1.3). Catalysed by aconitate hydratase: BFV67_11895; aconitate hydratase 2 / 2-methylisocitrate dehydratase: BFV67_03650.
3) Isocitrate => 2-Oxoglutarate. Isocitrate + NADP+ <=> Oxalosuccinate + NADPH + H+ (R01899, EC 1.1.1.42). Catalysed by isocitrate dehydrogenase: BFV67_08350. Then: Oxalosuccinate <=> 2-Oxoglutarate + CO2 (R00268, EC 1.1.1.42). Catalysed by isocitrate dehydrogenase: BFV67_08350. Alternatively: Isocitrate + NADP+ <=> 2-Oxoglutarate + CO2 + NADPH + H+ (R00267, EC 1.1.1.42). Catalysed by isocitrate dehydrogenase: BFV67_08350.

## Ornithine biosynthesis, glutamate => ornithine (module M00028, complete in this genome)
1) L-Glutamate => N-Acetyl-L-glutamate. Acetyl-CoA + L-Glutamate <=> CoA + N-Acetyl-L-glutamate (R00259, EC 2.3.1.1). Catalysed by amino-acid N-acetyltransferase: BFV67_17735.
2) N-Acetyl-L-glutamate => N-Acetyl-L-glutamate 5-phosphate. ATP + N-Acetyl-L-glutamate <=> ADP + N-Acetyl-L-glutamate 5-phosphate (R02649, EC 2.7.2.8). Catalysed by acetylglutamate kinase: BFV67_21525.
3) N-Acetyl-L-glutamate 5-phosphate => N-Acetyl-L-glutamate 5-semialdehyde. N-Acetyl-L-glutamate 5-semialdehyde + Orthophosphate + NADP+ <=> N-Acetyl-L-glutamate 5-phosphate + NADPH + H+ (R03443, EC 1.2.1.38). Catalysed by N-acetyl-gamma-glutamyl-phosphate reductase: BFV67_21530.
4) N-Acetyl-L-glutamate 5-semialdehyde => N-Acetylornithine. N-Acetylornithine + 2-Oxoglutarate <=> N-Acetyl-L-glutamate 5-semialdehyde + L-Glutamate (R02283, EC 2.6.1.11). Catalysed by acetylornithine/N-succinyldiaminopimelate aminotransferase: BFV67_20360.
5) N-Acetylornithine => L-Ornithine. N-Acetylornithine + H2O <=> Acetate + L-Ornithine (R00669, EC 3.5.1.16). Catalysed by acetylornithine deacetylase: BFV67_21535.

## Leucine biosynthesis, 2-oxoisovalerate => 2-oxoisocaproate (module M00432, complete in this genome)
1) 3-Methyl-2-oxobutanoic acid + Acetyl-CoA => alpha-Isopropylmalate. alpha-Isopropylmalate + CoA <=> Acetyl-CoA + 3-Methyl-2-oxobutanoic acid + H2O (R01213, EC 2.3.3.13). Catalysed by 2-isopropylmalate synthase: BFV67_03430, BFV67_17135.
2) alpha-Isopropylmalate => (2R,3S)-3-Isopropylmalate. alpha-Isopropylmalate <=> 2-Isopropylmaleate + H2O (R03968, EC 4.2.1.33). Catalysed by 3-isopropylmalate/(R)-2-methylmalate dehydratase large subunit: BFV67_03420; 3-isopropylmalate/(R)-2-methylmalate dehydratase small subunit: BFV67_03415. Then: (2R,3S)-3-Isopropylmalate <=> 2-Isopropylmaleate + H2O (R04001, EC 4.2.1.33). Catalysed by 3-isopropylmalate/(R)-2-methylmalate dehydratase large subunit: BFV67_03420; 3-isopropylmalate/(R)-2-methylmalate dehydratase small subunit: BFV67_03415.
3) (2R,3S)-3-Isopropylmalate => 4-Methyl-2-oxopentanoate. (2R,3S)-3-Isopropylmalate + NAD+ <=> (2S)-2-Isopropyl-3-oxosuccinate + NADH + H+ (R04426, EC 1.1.1.85). Catalysed by 3-isopropylmalate dehydrogenase: BFV67_03425. Then: 4-Methyl-2-oxopentanoate + CO2 <=> (2S)-2-Isopropyl-3-oxosuccinate (R01652). Non-enzymatic.

## Pyruvate oxidation, pyruvate => acetyl-CoA (module M00307, complete in this genome)
1) Pyruvate + Thiamin diphosphate => 2-(alpha-Hydroxyethyl)thiamine diphosphate. Pyruvate + Thiamin diphosphate <=> 2-(alpha-Hydroxyethyl)thiamine diphosphate + CO2 (R00014, EC 1.2.4.1, 2.2.1.6). Catalysed by pyruvate dehydrogenase E1 component: BFV67_03625; acetolactate synthase I/II/III large subunit: BFV67_00145, BFV67_03440, BFV67_05330, BFV67_21425; acetolactate synthase I/III small subunit: BFV67_00150, BFV67_03445; acetolactate synthase II small subunit: ilvM.
2) 2-(alpha-Hydroxyethyl)thiamine diphosphate + Enzyme N6-(lipoyl)lysine <=> [Dihydrolipoyllysine-residue acetyltransferase] S-acetyldihydrolipoyllysine + Thiamin diphosphate (R03270, EC 1.2.4.1). Catalysed by pyruvate dehydrogenase E1 component: BFV67_03625.
3) [Dihydrolipoyllysine-residue acetyltransferase] S-acetyldihydrolipoyllysine => Acetyl-CoA + Enzyme N6-(dihydrolipoyl)lysine. Acetyl-CoA + Enzyme N6-(dihydrolipoyl)lysine <=> CoA + [Dihydrolipoyllysine-residue acetyltransferase] S-acetyldihydrolipoyllysine (R02569, EC 2.3.1.12). Catalysed by pyruvate dehydrogenase E2 component (dihydrolipoyllysine-residue acetyltransferase): aceF (BFV67_03630).
* Alternative to steps 1-3: Pyruvate => Acetyl-CoA. Pyruvate + CoA + NAD+ <=> Acetyl-CoA + CO2 + NADH + H+ (R00209, EC 1.2.1.104). Catalysed by pyruvate dehydrogenase E1 component: BFV67_03625; dihydrolipoyl dehydrogenase: BFV67_03635; pyruvate dehydrogenase E2 component (dihydrolipoyllysine-residue acetyltransferase): aceF. Alternatively: 2 Reduced ferredoxin + Acetyl-CoA + CO2 + 2 H+ <=> 2 Oxidized ferredoxin + Pyruvate + CoA (R01196, EC 1.2.7.1). Catalysed by pyruvate-ferredoxin/flavodoxin oxidoreductase: BFV67_11560. Alternatively: Pyruvate + CoA + Oxidized flavodoxin <=> Acetyl-CoA + CO2 + Reduced flavodoxin (R10866, EC 1.2.8.1). Catalysed by pyruvate-ferredoxin/flavodoxin oxidoreductase: BFV67_11560.
4) Enzyme N6-(dihydrolipoyl)lysine => Enzyme N6-(lipoyl)lysine. Enzyme N6-(dihydrolipoyl)lysine + NAD+ <=> Enzyme N6-(lipoyl)lysine + NADH + H+ (R07618, EC 1.8.1.4). Catalysed by dihydrolipoyl dehydrogenase: BFV67_03635.

## Ectoine biosynthesis, aspartate => ectoine (module M00033, partly present)
1) L-Aspartate => 4-Phospho-L-aspartate. ATP + L-Aspartate <=> ADP + 4-Phospho-L-aspartate (R00480, EC 2.7.2.4). Catalysed by aspartate kinase: BFV67_01205.
2) 4-Phospho-L-aspartate => L-Aspartate 4-semialdehyde. L-Aspartate 4-semialdehyde + Orthophosphate + NADP+ <=> 4-Phospho-L-aspartate + NADPH + H+ (R02291, EC 1.2.1.11). Catalysed by aspartate-semialdehyde dehydrogenase: BFV67_20630.
3) L-Aspartate 4-semialdehyde => L-2,4-Diaminobutanoate. L-Glutamate + L-Aspartate 4-semialdehyde <=> 2-Oxoglutarate + L-2,4-Diaminobutanoate (R06977, EC 2.6.1.76). Catalysed by diaminobutyrate-2-oxoglutarate transaminase: BFV67_14425.
4) L-2,4-Diaminobutanoate => N(gamma)-Acetyldiaminobutyrate. Reaction R06978. No gene is listed for this step.
5) N(gamma)-Acetyldiaminobutyrate => Ectoine. Reaction R06979. No gene is listed for this step.

## Isoleucine biosynthesis, pyruvate => 2-oxobutanoate (module M00535, partly present)
1) Pyruvate => (R)-2-Methylmalate. Reaction R07399. No gene is listed for this step.
2) (R)-2-Methylmalate => 2-Methylmaleate. (R)-2-Methylmalate <=> 2-Methylmaleate + H2O (R03896, EC 4.2.1.35). Catalysed by 3-isopropylmalate/(R)-2-methylmalate dehydratase large subunit: BFV67_03420; 3-isopropylmalate/(R)-2-methylmalate dehydratase small subunit: BFV67_03415.
3) 2-Methylmaleate => D-erythro-3-Methylmalate. 2-Methylmaleate + H2O <=> D-erythro-3-Methylmalate (R03898, EC 4.2.1.35). Catalysed by 3-isopropylmalate/(R)-2-methylmalate dehydratase large subunit: BFV67_03420; 3-isopropylmalate/(R)-2-methylmalate dehydratase small subunit: BFV67_03415.
4) D-erythro-3-Methylmalate => 2-Oxobutanoate. 2-Oxobutanoate + CO2 + NADH + H+ <=> D-erythro-3-Methylmalate + NAD+ (R00994, EC 1.1.1.85). Catalysed by 3-isopropylmalate dehydrogenase: BFV67_03425.

## Further reactions
* 2-Oxoglutarate <=> L-Glutamate. L-Alanine + 2-Oxoglutarate <=> Pyruvate + L-Glutamate (R00258, EC 2.6.1.2). Catalysed by alanine-synthesizing transaminase: BFV67_15355.
* Links 2-Oxoglutarate + L-Phenylalanine and L-Glutamate + Phenylpyruvate. L-Phenylalanine + 2-Oxoglutarate <=> Phenylpyruvate + L-Glutamate (R00694, EC 2.6.1.1). Catalysed by aspartate aminotransferase: BFV67_07285.
* Links 2-Oxoglutarate + L-Tyrosine and L-Glutamate + 3-(4-Hydroxyphenyl)pyruvate. L-Tyrosine + 2-Oxoglutarate <=> 3-(4-Hydroxyphenyl)pyruvate + L-Glutamate (R00734, EC 2.6.1.1). Catalysed by aspartate aminotransferase: BFV67_07285.
* 2-Oxoglutarate => Succinyl-CoA. 2-Oxoglutarate + CoA + NAD+ <=> Succinyl-CoA + CO2 + NADH + H+ (R08549, EC 1.2.1.105). Catalysed by 2-oxoglutarate dehydrogenase E1 component: BFV67_06040; dihydrolipoyl dehydrogenase: BFV67_03635; 2-oxoglutarate dehydrogenase E2 component (dihydrolipoamide succinyltransferase): BFV67_06045.
* 2-Oxoadipate => Glutaryl-CoA. 2-Oxoadipate + CoA + NAD+ <=> Glutaryl-CoA + CO2 + NADH + H+ (R01933, EC 1.2.1.-). Catalysed by dihydrolipoyl dehydrogenase: BFV67_03635; 2-oxoglutarate dehydrogenase E2 component (dihydrolipoamide succinyltransferase): BFV67_06045.
* 2-Oxoadipate <=> L-2-Aminoadipate. L-2-Aminoadipate + 2-Oxoglutarate <=> 2-Oxoadipate + L-Glutamate (R01939, EC 2.6.1.39). Catalysed by 2-aminoadipate transaminase: BFV67_16985.
* (S)-2-Acetolactate => (R)-Acetoin. (S)-2-Acetolactate <=> (R)-Acetoin + CO2 (R02948, EC 4.1.1.5). Catalysed by acetolactate decarboxylase: BFV67_05325.
* 3-Methyl-2-oxobutanoic acid => 2-Methylpropanoyl-CoA. 3-Methyl-2-oxobutanoic acid + CoA + NAD+ <=> 2-Methylpropanoyl-CoA + CO2 + NADH + H+ (R01210, EC 1.2.1.25). Catalysed by dihydrolipoyl dehydrogenase: BFV67_03635.
* 2-Oxobutanoate <=> (S)-2-Aminobutanoate. (S)-2-Aminobutanoate + 2-Oxoglutarate <=> 2-Oxobutanoate + L-Glutamate (R10991, EC 2.6.1.42). Catalysed by branched-chain amino acid aminotransferase: BFV67_21415.
* (S)-3-Methyl-2-oxopentanoic acid => (S)-2-Methylbutanoyl-CoA. (S)-3-Methyl-2-oxopentanoic acid + CoA + NAD+ <=> (S)-2-Methylbutanoyl-CoA + CO2 + NADH + H+ (R03171, EC 1.2.1.25). Catalysed by dihydrolipoyl dehydrogenase: BFV67_03635.
* Oxaloacetate <=> L-Aspartate. L-Aspartate + 2-Oxoglutarate <=> Oxaloacetate + L-Glutamate (R00355, EC 2.6.1.1). Catalysed by aspartate aminotransferase: BFV67_07285.
* alpha-Isopropylmalate => (2R,3S)-3-Isopropylmalate. (2R,3S)-3-Isopropylmalate <=> alpha-Isopropylmalate (R10170, EC 4.2.1.33). Catalysed by 3-isopropylmalate/(R)-2-methylmalate dehydratase large subunit: BFV67_03420; 3-isopropylmalate/(R)-2-methylmalate dehydratase small subunit: BFV67_03415.
* (2R,3S)-3-Isopropylmalate => 4-Methyl-2-oxopentanoate. (2R,3S)-3-Isopropylmalate + NAD+ <=> 4-Methyl-2-oxopentanoate + CO2 + NADH + H+ (R10052, EC 1.1.1.85). Catalysed by 3-isopropylmalate dehydrogenase: BFV67_03425.
* 4-Methyl-2-oxopentanoate <=> L-Leucine. L-Leucine + 2-Oxoglutarate <=> 4-Methyl-2-oxopentanoate + L-Glutamate (R01090, EC 2.6.1.42). Catalysed by branched-chain amino acid aminotransferase: BFV67_21415.
* 4-Methyl-2-oxopentanoate => 3-Methylbutanoyl-CoA. 4-Methyl-2-oxopentanoate + CoA + NAD+ <=> 3-Methylbutanoyl-CoA + CO2 + NADH + H+ (R01651, EC 1.2.1.25). Catalysed by dihydrolipoyl dehydrogenase: BFV67_03635.
* L-Alanine <=> Pyruvate. L-Alanine + Glyoxylate <=> Pyruvate + Glycine (R00369, EC 2.6.1.-). Catalysed by 2-aminoadipate transaminase: BFV67_16985.
* 2-(2'-Methylthio)ethylmalic acid <=> 3-(2'-Methylthio)ethylmalic acid (R08620, EC 4.2.1.170). Catalysed by 3-isopropylmalate/(R)-2-methylmalate dehydratase large subunit: BFV67_03420.
* Links 2-Oxo-5-methylthiopentanoic acid and Homomethionine. 2-Oxo-5-methylthiopentanoic acid + L-Amino acid <=> Homomethionine + 2-Oxo acid (R08622, EC 2.6.1.-). Catalysed by branched-chain amino acid aminotransferase: BFV67_21415.
* 2-(3'-Methylthio)propylmalic acid <=> 3-(3'-Methylthio)propylmalic acid (R08624, EC 4.2.1.170). Catalysed by 3-isopropylmalate/(R)-2-methylmalate dehydratase large subunit: BFV67_03420.
* Links 2-Oxo-6-methylthiohexanoic acid and Dihomomethionine. 2-Oxo-6-methylthiohexanoic acid + L-Amino acid <=> Dihomomethionine + 2-Oxo acid (R08626, EC 2.6.1.-). Catalysed by branched-chain amino acid aminotransferase: BFV67_21415.
* 2-(4'-Methylthio)butylmalic acid <=> 3-(4'-Methylthio)butylmalic acid (R08628, EC 4.2.1.170). Catalysed by 3-isopropylmalate/(R)-2-methylmalate dehydratase large subunit: BFV67_03420.
* 2-(5'-Methylthio)pentylmalic acid <=> 3-(5'-Methylthio)pentylmalic acid (R08634, EC 4.2.1.170). Catalysed by 3-isopropylmalate/(R)-2-methylmalate dehydratase large subunit: BFV67_03420.
* 2-(6'-Methylthio)hexylmalic acid <=> 3-(6'-Methylthio)hexylmalic acid (R08641, EC 4.2.1.170). Catalysed by 3-isopropylmalate/(R)-2-methylmalate dehydratase large subunit: BFV67_03420.
* 2-(7'-Methylthio)heptylmalic acid <=> 3-(7'-Methylthio)heptylmalic acid (R08645, EC 4.2.1.170). Catalysed by 3-isopropylmalate/(R)-2-methylmalate dehydratase large subunit: BFV67_03420.

## Modules complete in this genome
* Valine/isoleucine biosynthesis, pyruvate => valine / 2-oxobutanoate => isoleucine (M00019)
* Ornithine biosynthesis, glutamate => ornithine (M00028)
* Citrate cycle, first carbon oxidation, oxaloacetate => 2-oxoglutarate (M00010)
* Citrate cycle, second carbon oxidation, 2-oxoglutarate => oxaloacetate (M00011)
* Leucine biosynthesis, 2-oxoisovalerate => 2-oxoisocaproate (M00432)
* Pyruvate oxidation, pyruvate => acetyl-CoA (M00307)

## Related pathways
* Citrate cycle (TCA cycle); Arginine biosynthesis; Alanine, aspartate and glutamate metabolism; Glycine, serine and threonine metabolism; Cysteine and methionine metabolism; Valine, leucine and isoleucine biosynthesis; Lysine biosynthesis; Lysine degradation; Pyruvate metabolism; Propanoate metabolism; Methane metabolism
